A KEGG organism pathway
Organism: Bifidobacterium breve S27 (Prokaryotes > Bacteria > Actinomycetota > Bifidobacterium)
Projected from a reference pathway through KEGG orthologs, so not all of it need apply to this organism.

Reaction sequence 1 (genes listed for only part of it):
(1) L-Aspartate => Iminoaspartate. L-Aspartate + Oxygen <=> Iminoaspartate + Hydrogen peroxide (R00481, EC 1.4.3.16). Catalysed by L-aspartate oxidase: nadB (BS27_1242).
(2) Iminoaspartate => Quinolinate. Quinolinate + 2 H2O + Orthophosphate <=> Iminoaspartate + Glycerone phosphate (R04292, EC 2.5.1.72). Catalysed by quinolinate synthase: nadA (BS27_1243).
(3) Quinolinate => Nicotinate D-ribonucleotide. Nicotinate D-ribonucleotide + Diphosphate + CO2 <=> Quinolinate + 5-Phospho-alpha-D-ribose 1-diphosphate (R03348, EC 2.4.2.19). Catalysed by nicotinate-nucleotide pyrophosphorylase (carboxylating): nadC (BS27_1241).
(4) Nicotinate D-ribonucleotide <=> Deamino-NAD+. ATP + Nicotinate D-ribonucleotide <=> Diphosphate + Deamino-NAD+ (R03005, EC 2.7.7.18). Catalysed by nicotinate-nucleotide adenylyltransferase: nadD (BS27_0725).
(5) Deamino-NAD+ => NAD+. Reaction R00189 or R00257. No gene is listed for this step.

Further reactions:
- Nicotinate D-ribonucleotide <=> Nicotinate. Nicotinate D-ribonucleotide + Diphosphate + ADP + Orthophosphate <=> Nicotinate + 5-Phospho-alpha-D-ribose 1-diphosphate + ATP + H2O + H+ (R01724, EC 6.3.4.21). Catalysed by nicotinate phosphoribosyltransferase: pncB (BS27_0405).
- Deamino-NAD+ => Nicotinate D-ribonucleotide. Deamino-NAD+ + H2O <=> AMP + Nicotinate D-ribonucleotide (R03004, EC 3.6.1.22). Catalysed by NAD+ diphosphatase: BS27_0471.
- Nicotinamide => Nicotinate. Nicotinamide + H2O <=> Nicotinate + Ammonia (R01268, EC 3.5.1.19). Catalysed by nicotinamidase/pyrazinamidase: pncA (BS27_0884).
- NAD+ => Nicotinamide D-ribonucleotide. NAD+ + H2O <=> AMP + Nicotinamide D-ribonucleotide (R00103, EC 3.6.1.22). Catalysed by NAD+ diphosphatase: BS27_0471.
- Nicotinamide D-ribonucleotide <=> NAD+. ATP + Nicotinamide D-ribonucleotide <=> Diphosphate + NAD+ (R00137, EC 2.7.7.18). Catalysed by nicotinate-nucleotide adenylyltransferase: nadD.
- NAD+ => NADP+. ATP + NAD+ <=> ADP + NADP+ (R00104, EC 2.7.1.23). Catalysed by NAD+ kinase: BS27_0712.
- NAD+ => Nicotinamide. NAD+ + Histone N6-acetyl-L-lysine + H2O <=> Nicotinamide + Histone-L-lysine + O-Acetyl-ADP-ribose + H+ (R10633, EC 2.3.1.286). Catalysed by NAD-dependent protein deacetylase/lipoamidase: BS27_1846.
- NAD+ => Nicotinamide. NAD+ + Protein N6-acetyl-L-lysine + H2O <=> Nicotinamide + Protein lysine + O-Acetyl-ADP-ribose + H+ (R10634, EC 2.3.1.286). Catalysed by NAD-dependent protein deacetylase/lipoamidase: BS27_1846.
- NAD+ <=> NADP+. NADPH + NAD+ + H+ <=> NADP+ + NADH + H+ (R13176, EC 7.1.1.1). Catalysed by proton-translocating NAD(P)+ transhydrogenase subunit alpha: pntA1 (BS27_0929), pntA (BS27_0931); proton-translocating NAD(P)+ transhydrogenase subunit beta: pntB (BS27_0932).
- Nicotinamide D-ribonucleotide => Nicotinate D-ribonucleotide. Nicotinamide D-ribonucleotide + H2O <=> Nicotinate D-ribonucleotide + Ammonia (R02322, EC 3.5.1.42). Catalysed by nicotinamide-nucleotide amidase: cinA (BS27_1206).

The pathway described above: Nicotinate and nicotinamide metabolism - Bifidobacterium breve S27
KEGG pathway bbrs00760
Class: Metabolism > Metabolism of cofactors and vitamins
